Cardiolipin Biosynthesis CL(a-13:0/15:0/i-17:0/i-21:0) (SMP0311374)

Organism: Mus musculus
Category: Metabolite Pathway / Metabolic

Description:
Cardiolipin (CL) is an important component of the inner mitochondrial membrane where it constitutes about 20% of the total lipid composition. It is essential for the optimal function of numerous enzymes that are involved in mitochondrial energy metabolism (Wikipedia). Cardiolipin biosynthesis occurs mainly in the mitochondria, but there also exists an alternative synthesis route for CDP-diacylglycerol that takes place in the endoplasmic reticulum. This second route may supplement this pathway. All membrane-localized enzymes are coloured dark green in the image. First, dihydroxyacetone phosphate (or glycerone phosphate) from glycolysis is used by the cytosolic enzyme glycerol-3-phosphate dehydrogenase [NAD(+)] to synthesize sn-glycerol 3-phosphate. Second, the mitochondrial outer membrane enzyme glycerol-3-phosphate acyltransferase esterifies an acyl-group to the sn-1 position of sn-glycerol 3-phosphate to form 1-acyl-sn-glycerol 3-phosphate (lysophosphatidic acid or LPA). Third, the enzyme 1-acyl-sn-glycerol-3-phosphate acyltransferase converts LPA into phosphatidic acid (PA or 1,2-diacyl-sn-glycerol 3-phosphate) by esterifying an acyl-group to the sn-2 position of the glycerol backbone. PA is then transferred to the inner mitochondrial membrane to continue cardiolipin synthesis. Fourth, magnesium-dependent phosphatidate cytidylyltransferase catalyzes the conversion of PA into CDP-diacylglycerol. Fifth, CDP-diacylglycerol--glycerol-3-phosphate 3-phosphatidyltransferase synthesizes phosphatidylglycerophosphate (PGP). Sixth, phosphatidylglycerophosphatase and protein-tyrosine phosphatase dephosphorylates PGP to form phosphatidylglycerol (PG). Last, cardiolipin synthase catalyzes the synthesis of cardiolipin by transferring a phosphatidyl group from a second CDP-diacylglycerol to PG. It requires a divalent metal cation cofactor.

Proteins:
Glycerol-3-phosphate dehydrogenase [NAD(+)], cytoplasmic (Gpd1, P13707); Glycerol-3-phosphate dehydrogenase [NAD(+)], cytoplasmic (Gpd1, Q5DTS5); 1-Acyl-sn-glycerol-3-phosphate acyltransferase epsilon (Agpat5, Q9D1E8); 1-acyl-sn-glycerol-3-phosphate acyltransferase epsilon (Agpat5, Q8CGN6); Phosphatidate cytidylyltransferase 2 (Cds2, Q99L43); Phosphatidate cytidylyltransferase 2 (Cds2, Q6NSU1); CDP-diacylglycerol--glycerol-3-phosphate 3-phosphatidyltransferase, mitochondrial (Pgs1, Q8BHF7); CDP-diacylglycerol--glycerol-3-phosphate 3-phosphatidyltransferase, mitochondrial (Pgs1, Q8R4R7); Phosphatidylglycerophosphatase and protein-tyrosine phosphatase 1 (Ptpmt1, Q66GT5); Phosphatidylglycerophosphatase and protein-tyrosine phosphatase 1 (Ptpmt1, Q9D622); Glycerol-3-phosphate acyltransferase; Cardiolipin synthase

Genes in the diagram:
Gpam, Crls1

Metabolites:
Anteisotridecanoyl-CoA; CDP-DG(i-17:0/i-21:0); Coenzyme A; Cytidine monophosphate; Cytidine triphosphate; Dihydroxyacetone phosphate; Glycerol 3-phosphate; Hydrogen Ion; LysoPA(a-13:0/0:0); NAD; NADH; Pentadecanoyl-CoA; PG(16:0/16:0); Phosphate; Pyrophosphate; Water

Reactions among these elements:
1. Dihydroxyacetone phosphate + NADH => Glycerol 3-phosphate + NAD; catalysed by Glycerol-3-phosphate dehydrogenase [NAD(+)], cytoplasmic (Gpd1)
2. Anteisotridecanoyl-CoA + Glycerol 3-phosphate => Coenzyme A + LysoPA(a-13:0/0:0); catalysed by Glycerol-3-phosphate acyltransferase

References:
PMID 3027100, PMID 3755721, PMID 3015943, PMID 1721057, PMID 16682971, PMID 16141072